Organism: Homo sapiens
Category: Metabolite Pathway / Metabolic

## Summary
A triglyceride (TG, triacylglycerol, TAG, or triacylglyceride) is an ester derived from glycerol and three fatty acids. Triglycerides are the main constituents of body fat in humans and other animals, as well as vegetable fat. They are also present in the blood to enable the bidirectional transference of adipose fat and blood glucose from the liver, and are a major component of human skin oils. (Wikipedia) De novo biosynthesis of triglycerides is also known as the phosphatidic acid pathway, and it is mainly associated with the liver and adipose tissue. All membrane-localized enzymes are coloured dark green in the image. First, dihydroxyacetone phosphate (or glycerone phosphate) from glycolysis is used by the cytosolic enzyme glycerol-3-phosphate dehydrogenase [NAD(+)] to synthesize sn-glycerol 3-phosphate. Second, the mitochondrial outer membrane enzyme glycerol-3-phosphate acyltransferase esterifies an acyl-group to the sn-1 position of sn-glycerol 3-phosphate to form 1-acyl-sn-glycerol 3-phosphate (lysophosphatidic acid or LPA). The next three steps are localized to the endoplasmic reticulum membrane. The enzyme 1-acyl-sn-glycerol-3-phosphate acyltransferase converts LPA into phosphatidic acid (1,2-diacyl-sn-glycerol 3-phosphate) by esterifying an acyl-group to the sn-2 position of the glycerol backbone. Next, magnesium-dependent phosphatidate phosphatase catalyzes the conversion of phosphatidic acid into diacylglycerol. Last, the enzyme diacylglycerol O-acyltransferase synthesizes triacylglycerol from diacylglycerol and a fatty acyl-CoA.

## Reactions
1. NADH + Dihydroxyacetone phosphate + Hydrogen Ion => NAD + Glycerol 3-phosphate; enzyme: Glycerol-3-phosphate dehydrogenase [NAD(+)], cytoplasmic (GPD1)
2. Anteisopentacosanoyl-CoA + Glycerol 3-phosphate => Coenzyme A + LPA(a-25:0/0:0); enzyme: Glycerol-3-phosphate acyltransferase 1, mitochondrial (GPAM)
3. LPA(a-25:0/0:0) + Isoeicosanoyl-CoA => Coenzyme A + PA(a-25:0/i-20:0); enzyme: 1-acyl-sn-glycerol-3-phosphate acyltransferase alpha (AGPAT1)
4. PA(a-25:0/i-20:0) + Water => DG(a-25:0/i-20:0/0:0) + Phosphate; enzyme: Phosphatidate phosphatase LPIN1 (LPIN1)
5. DG(a-25:0/i-20:0/0:0) + Isohexadecanoyl-CoA => Coenzyme A + TG(a-25:0/i-20:0/i-16:0); enzyme: Diacylglycerol O-acyltransferase 1 (DGAT1)

## Linked pathways
Glycolysis via Dihydroxyacetone phosphate

## Proteins
Glycerol-3-phosphate acyltransferase 1, mitochondrial (GPAM, Q9HCL2); Glycerol-3-phosphate dehydrogenase [NAD(+)], cytoplasmic (GPD1, P21695); 1-acyl-sn-glycerol-3-phosphate acyltransferase alpha (AGPAT1, Q99943); Diacylglycerol O-acyltransferase 1 (DGAT1, O75907); Phosphatidate phosphatase LPIN1 (LPIN1, Q14693)

## Metabolites
Anteisopentacosanoyl-CoA; Coenzyme A; DG(a-25:0/i-20:0/0:0); Dihydroxyacetone phosphate; Glycerol 3-phosphate; Hydrogen Ion; Isoeicosanoyl-CoA; Isohexadecanoyl-CoA; LPA(a-25:0/0:0); NAD; NADH; PA(a-25:0/i-20:0); Phosphate; TG(a-25:0/i-20:0/i-16:0); Water

## References
PMID 18238778, PMID 21873652, PMID 16214399, PMID 8944226, PMID 24549054, PMID 7772607, PMID 14702039, PMID 17974005

Pathway: De Novo Triacylglycerol Biosynthesis TG(a-25:0/i-20:0/i-16:0) (SMP0039511, PW040415)